Model Exported from COBRA Toolbox (emilpaulitz/PCM): MetaCyc:L-glutamine degradation I
Organism: an organism or community that the file does not name
4 reactions and 4 genes.

reaction | equation | compartment | EC | gene rule | PMID
L-glutamine amidohydrolase | H2O, water + Glutamine -> Glutamate + Ammonia | chloroplast | 1.4.7.1, 2.6.1.85, 6.3.4.2, 6.3.5.5 | ATAre_1_2G27540 | -
L-glutamine amidohydrolase | H2O, water + Glutamine -> Glutamate + Ammonia | chloroplast | 1.4.7.1, 2.6.1.85, 6.3.4.2, 6.3.5.5 | ATAre_1_2G39450 | -
L-glutamine amidohydrolase | H2O, water + Glutamine -> Glutamate + Ammonia | chloroplast | 1.4.7.1, 2.6.1.85, 6.3.4.2, 6.3.5.5 | ATAre_1_5G13010 | -
L-glutamine amidohydrolase | H2O, water + Glutamine -> Glutamate + Ammonia | chloroplast | 1.4.7.1, 2.6.1.85, 6.3.4.2, 6.3.5.5 | ATAre_1_5G51380 | -

Genes: ATAre_1_2G27540, ATAre_1_2G39450, ATAre_1_5G13010, ATAre_1_5G51380